De Novo Triacylglycerol Biosynthesis TG(a-25:0/15:0/a-17:0) (SMP0110736, PW111779)

Organism: Bos taurus
Category: Metabolic
Propagated by homology from PW039770

Summary:
A triglyceride (TG, triacylglycerol, TAG, or triacylglyceride) is an ester derived from glycerol and three fatty acids. Triglycerides are the main constituents of body fat in humans and other animals, as well as vegetable fat. They are also present in the blood to enable the bidirectional transference of adipose fat and blood glucose from the liver, and are a major component of human skin oils (Wikipedia). De novo biosynthesis of triglycerides is also known as the phosphatidic acid pathway, and it is mainly associated with the liver and adipose tissue. All membrane-localized enzymes are coloured dark green in the image. First, dihydroxyacetone phosphate (or glycerone phosphate) from glycolysis is used by the cytosolic enzyme glycerol-3-phosphate dehydrogenase [NAD(+)] to synthesize sn-glycerol 3-phosphate. Second, the mitochondrial outer membrane enzyme glycerol-3-phosphate acyltransferase esterifies an acyl-group to the sn-1 position of sn-glycerol 3-phosphate to form 1-acyl-sn-glycerol 3-phosphate (lysophosphatidic acid or LPA). The next three steps are localized to the endoplasmic reticulum membrane. The enzyme 1-acyl-sn-glycerol-3-phosphate acyltransferase converts LPA into phosphatidic acid (1,2-diacyl-sn-glycerol 3-phosphate) by esterifying an acyl-group to the sn-2 position of the glycerol backbone. Next, magnesium-dependent phosphatidate phosphatase catalyzes the conversion of phosphatidic acid into diacylglycerol. Last, the enzyme diacylglycerol O-acyltransferase synthesizes triacylglycerol from diacylglycerol and a fatty acyl-CoA.

Reactions:
1. NADH + Dihydroxyacetone phosphate + Hydrogen Ion => NAD + Glycerol 3-phosphate; enzyme: Glycerol-3-phosphate dehydrogenase [NAD(+)], cytoplasmic (GPD1)
2. Anteisopentacosanoyl-CoA + Glycerol 3-phosphate => Coenzyme A + LPA(a-25:0/0:0); enzyme: Dihydroxyacetone phosphate acyltransferase (GNPAT)
3. Transport: LPA(a-25:0/0:0) [Mitochondrial Outer Membrane] => LPA(a-25:0/0:0) [Endoplasmic Reticulum Membrane]
4. LPA(a-25:0/0:0) + Pentadecanoyl-CoA => Coenzyme A + PA(a-25:0/15:0); enzyme: 1-acyl-sn-glycerol-3-phosphate acyltransferase alpha (AGPAT1)
5. PA(a-25:0/15:0) + Water => DG(a-25:0/15:0/0:0) + Phosphate; enzyme: Lipin 1 (LPIN1)
6. DG(a-25:0/15:0/0:0) + Anteisoheptadecanoyl-CoA => Coenzyme A + TG(a-25:0/15:0/a-17:0); enzyme: Diacylglycerol O-acyltransferase 1 (DGAT1)

Linked pathways:
Glycolysis via Dihydroxyacetone phosphate

Proteins:
Glycerol-3-phosphate dehydrogenase [NAD(+)], cytoplasmic (GPD1, Q5EA88); Dihydroxyacetone phosphate acyltransferase (GNPAT, A4IF87); Lipin 1 (LPIN1, E1BPE8); Diacylglycerol O-acyltransferase 1 (DGAT1, Q8MK44); 1-acyl-sn-glycerol-3-phosphate acyltransferase alpha (AGPAT1, Q95JH2)

Metabolites:
Anteisoheptadecanoyl-CoA; Anteisopentacosanoyl-CoA; Coenzyme A; DG(a-25:0/15:0/0:0); Dihydroxyacetone phosphate; Glycerol 3-phosphate; Hydrogen Ion; LPA(a-25:0/0:0); NAD; NADH; PA(a-25:0/15:0); Pentadecanoyl-CoA; Phosphate; TG(a-25:0/15:0/a-17:0); Water

References:
PMID 8944226